Achromobacter xylosoxidans GCA_001276025.1 (cristalzucsd/Achromobacter_xylosoxidans): Exchange and demand reactions
Organism: Achromobacter xylosoxidans
356 reactions.

Boundary reactions, extracellular, both ways: Phosphate; CO2; Iron (Fe3+); H+; Manganese; Succinate; Fe2+; Zinc; Magnesium; Calcium; Nickel; Copper; Selenate; Co2+; H2O; Molybdate; Sulfate; Ammonium; Potassium; Sodium; Chloride; O2; Tungstate; Selenite.

Boundary reactions, extracellular, leaves the system: L-Methionine; L-Methionine Sulfoxide; N-Acetyl-D-glucosamine; Cellobiose; L-Carnitine; Hypoxanthine; L-Isoleucine; Choline; L-Lactate; L-Leucine; D-Gluconate; Nitrate; Ornithine; L-Glutamine; L-Proline; Glycerol; D-Mannose; Adenine; 4-Aminobutanoate; Acetate; 2-Oxoglutarate; L-Alanine; L-Arginine; L-Aspartate; Pyruvate; Thymidine; D-Ribose; L-Tyrosine; Cytidine; Deoxycytidine; Fumarate; D-Sorbitol; L-Glutamate; Guanine; Biotin; Putrescine; Spermidine; Thymine; Xanthosine; D-Glucose; Allantoin; Uracil; L-Valine; Xanthine; Deoxyguanosine; L-Arabinose; D-Fructose; D-Galactose; D-Xylose; Deoxyuridine; Formate; Glycine; Hydrogen; L-Lysine; L-Serine; Thiamin; L-Tryptophan; Deoxyinosine; FMN; Oxidized glutathione; Trimethylamine N-oxide; Acetaldehyde; Melibiose; Sucrose; Trehalose; Hexadecenoate (n-C16:1); D-Lactate; Tetradecenoate (n-C14:1); Hydrogen sulfide; Reduced glutathione; Meso-2,6-Diaminoheptanedioate; N-Acetylneuraminate; AMP; Dihydroxyacetone; L-Fucose; D-Methionine; L-tartrate; Taurine; Maltopentaose; D-Glyceraldehyde; D-Glucuronate; NMN; Urea; D-Fructose 6-phosphate; L-Rhamnose; Tetradecanoate (n-C14:0); Glycolate; D-Glucose 6-phosphate; 2-Dehydro-3-deoxy-D-gluconate; S-Methyl-L-methionine; D-Galactarate; L-Idonate; Indole; 3-hydroxycinnamic acid; Acetoacetate; N-Acetyl-D-mannosamine; D-Galacturonate; Adenosine; Inosine; Glycerol 3-phosphate; Butyrate (n-C4:0); Lactose; Octadecanoate (n-C18:0); Cob(I)alamin; Nicotinate; Deoxyadenosine; D-Serine; D-Glucosamine 6-phosphate; 1,5-Diaminopentane; Octadecenoate (n-C18:1); Cyanate; D-Galactonate; Glycine betaine; Sulfite; L-Ascorbate; Beta-Alanine; Agmatine; Myo-Inositol hexakisphosphate; Phosphonate; Hexanoate (n-C6:0); L-Lyxose; N-Acetylmuramate; Decanoate (n-C10:0); D-Allose; Octanoate (n-C8:0); Gamma-butyrobetaine; L-Xylulose; GDP; GTP; Trimethylamine; D-Fructuronate; Maltotriose; Cobinamide; Aerobactin; Coprogen; Methane; Adenosylcobalamin; Propionate (n-C3:0); Nitric oxide; Flavin adenine dinucleotide oxidized; Methanol; Fe(III)dicitrate; Fe(III)hydroxamate; Ferrichrome; Fe-enterobactin; Generic ferrioxamine-Fe-III; 3 AMP; Guanosine 3 phosphate; 3 UMP; (R)-Glycerate.

Boundary reactions, extracellular, leaves the system: (enterobacterial common antigen)x4 core oligosaccharide lipid A; D-Malate; Mercury charged 2; Protoheme; Methanesulfonate; 2',3'-Cyclic AMP; 2',3'-Cyclic GMP; 2',3'-Cyclic UMP; Sulfoacetate; Butanesulfonate; Ethanesulfonate; Tyramine; IMP; Fe(III)hydoxamate, unloaded; 2,3-diaminopropionate; Cadmium; Enterochelin; Ferrichrome minus Fe(III); Cys Gly; N,N'-diacetylchitobiose; GMP; Hydrogen peroxide; UMP; Pyridoxamine; Fructoselysine; Phosphoethanolamine KDO(2)-lipid (A); Hepta-acylated core oligosaccharide lipid A (E. coli); Ethanolamine; Hexadecanoate (n-C16:0); D-Glucarate; D-Alanine; D-Mannitol; Maltose; (R)-Pantothenate; L-Asparagine; Citrate; L-Malate; D-Glucosamine; Myo-Inositol; L-Phenylalanine; L-Threonine; Uridine; Dodecanoate (n-C12:0); Alpha-D-Ribose 5-phosphate; Glycerol 2-phosphate; Hepta-acylated KDO(2)-lipid (A); CMP; Maltohexaose; Cytosine; Ethanol; Sn-Glycero-3-phosphoethanolamine; Phenylacetaldehyde; L-Histidine; Dimethyl sulfoxide; (S)-Propane-1,2-diol; Phenylpropanoate; N-Acetyl-D-glucosamine 1-phosphate; Galactitol; D-Glucuronate 1-phosphate; L-Threonine O-3-phosphate; Formaldehyde; Pyridoxine; N-Acetyl-D-galactosamine; Sulfur dioxide; Dimethyl sulfide; N-Acetyl-D-galactosamine 1-phosphate; Hydrogen cyanide; Phosphotyrosine; UDP-N-acetyl-D-glucosamine; UDP-N-acetyl-D-galactosamine; UDPglucose; UDPgalactose; UDP-D-glucuronate; 1,4-alpha-D-glucan; O-Phospho-L-serine; Xanthosine 5'-phosphate; DAMP; DIMP C10H12N4O7P; Isethionic acid; Arsenite; Thiocyanate; Ferric 2,3-dihydroxybenzoylserine; Ferroxamine minus Fe(3); Sn-Glycero-3-phosphocholine; Glycerophosphoglycerol; Sn-Glycero-3-phospho-1-inositol; Glycerophosphoserine; Phenethylamine; 3,4-Dihydroxyphenylacetaldehyde; L-Cysteine; Guanosine; Orotate; 2(alpha-D-Mannosyl)-D-glycerate; L-methionine-R-sulfoxide; DGMP; 4-Hydroxyphenylacetaldehyde; 3-(3-hydroxy-phenyl)propionate; D-Mannose 6-phosphate; Thiosulfate; Nitrous oxide; Maltotetraose; D-Alanyl-D-alanine; DTMP; Lipoate; Pyridoxal; D-Glucose 1-phosphate; L-Prolinylglycine; Beta D-Galactose; DUMP; (R)-Propane-1,2-diol; Superoxide anion; Alpha-D-Galactose 1-phosphate; DCMP; 2',3'-Cyclic CMP; 3 CMP; Urate; Shikimate; Coprogen unloaded (no Fe(III)); Silver; D-Cysteine; O-Acetyl-L-serine; Cu+; Aerobactin minus Fe3; Dopamine; D-tartrate; L-Galactonate; L-Homoserine; D-Carnitine; L-alanine-D-glutamate-meso-2,6-diaminoheptanedioate-D-alanine; 5-Dehydro-D-gluconate; L-alanine-D-glutamate-meso-2,6-diaminoheptanedioate; Psicoselysine; N-Acetyl-D-glucosamine(anhydrous)N-Acetylmuramic acid; Propanal; L-alanine-D-glutamate; 5-Methylthio-D-ribose; L-alanine-L-glutamate; Tetracycline; Minocycline; Arbutin; D-Xylonate; (2R,4S)-2-methyl-2,3,3,4-tetrahydroxytetrahydrofuran; Doxorubicin; 2,3-Dihydroxypropane-1-sulfonate; Cesium ion; Fusidic acid; Methylphosphonic acid; Chloramphenicol; Novobiocin; 2 Deoxy D glucose.

Boundary reactions, extracellular, leaves the system: Sulphoquinovose; 4-aminobenzoyl-glutamate; Rifampin; 1-O-methyl-Beta-D-glucuronate; Quinate; 3-Hydroxypropanoate; 2-Oxobutanoate; Glyoxylate; Glycogen; Gamma-glutamyl-gamma aminobutyric acid; 4-Hydroxybenzoate; Oxalate; N-Acetyl-L-glutamate; D-Glutamate; L-Citrulline; Hydroxylamine; Gly asp L; Gly glu L; L alanylglycine; Gly pro L; Ala L asp L; Ala Gln; Ala L glu L; Ala His; Ala Leu; Ala L Thr L; Gly asn L; Gly Gln; Gly Met; Met L ala L.

Boundary reactions, cytoplasm, leaves the system: Uracil.

Boundary reactions, extracellular, closed by default: Nitrite.